Pyrimidine catabolism in Lactobacillus paracasei subsp. paracasei ATCC 25302
Subsystem of AGORA 1.03 Lactobacillus paracasei subsp. paracasei ATCC 25302, a genome-scale metabolic model of Lactobacillus paracasei subsp. paracasei ATCC 25302. It holds 6 reactions and 4 genes.

reaction | equation | compartment | EC | gene rule | PMID
DCMPDA: DCMP Deaminase | dCMP + H2O + H+ ⇌ dUMP + Ammonium | cytosol | 3.5.4.12 | 525337.3.peg.1007 | -
DCYTD: Deoxycytidine Deaminase | Deoxycytidine + H2O + H+ → Deoxyuridine + Ammonium | cytosol | 3.5.4.5 | 525337.3.peg.974 | -
DUTPDP: DUTP Diphosphatase | dUTP + H2O → dUMP + H+ + Diphosphate | cytosol | 3.6.1.-, 3.6.1.23, 3.6.1.9 | 525337.3.peg.1468 | -
CYTD: Cytidine Deaminase | Cytidine + H2O + H+ → Ammonium + Uridine | cytosol | 3.5.4.5 | 525337.3.peg.974 | -
PYNP2r: Pyrimidine-Nucleoside Phosphorylase (Uracil) | phosphate + Uridine ⇌ alpha-D-Ribose 1-phosphate + uracil | cytosol | 2.4.2.2, 2.4.2.3 | 525337.3.peg.1584 | -
PYNP1r: pyrimidine nucleoside phosphorylase cytosine | cytosine + alpha-D-Ribose 1-phosphate ⇌ Cytidine + phosphate | cytosol | - | 525337.3.peg.1584 | -

Genes: 525337.3.peg.974, 525337.3.peg.1007, 525337.3.peg.1468, 525337.3.peg.1584